Pathway: Butanoate metabolism - Rhodopseudomonas palustris HaA2
KEGG pathway rpb00650
Organism: Rhodopseudomonas palustris HaA2 (Prokaryotes > Bacteria > Alphaproteobacteria > Rhodopseudomonas)
Derived from the reference map by orthology, which does not show that the pathway is active here.
Class: Metabolism > Carbohydrate metabolism

## GABA (gamma-Aminobutyrate) shunt (module M00027, partly present)
(1) L-Glutamate => 4-Aminobutanoate. Reaction R00261. No gene is listed for this step.
(2) 4-Aminobutanoate <=> Succinate semialdehyde. 4-Aminobutanoate + 2-Oxoglutarate <=> Succinate semialdehyde + L-Glutamate (R01648, EC 2.6.1.19). Catalysed by 4-aminobutyrate aminotransferase / (S)-3-amino-2-methylpropionate transaminase / 5-aminovalerate transaminase: RPB_3137. Alternatively: 4-Aminobutanoate + Pyruvate <=> Succinate semialdehyde + L-Alanine (R10178, EC 2.6.1.96). Catalysed by 4-aminobutyrate---pyruvate transaminase: RPB_1491.
(3) Succinate semialdehyde => Succinate. Succinate semialdehyde + NAD+ + H2O <=> Succinate + NADH + H+ (R00713, EC 1.2.1.16). Catalysed by succinate-semialdehyde dehydrogenase / glutarate-semialdehyde dehydrogenase: RPB_0577, RPB_3136. Alternatively: Succinate semialdehyde + NADP+ + H2O <=> Succinate + NADPH + H+ (R00714, EC 1.2.1.16, 1.2.1.79). Catalysed by succinate-semialdehyde dehydrogenase / glutarate-semialdehyde dehydrogenase: RPB_0577, RPB_3136.

## Ketone body biosynthesis, acetyl-CoA => acetoacetate/3-hydroxybutyrate/acetone (module M00088, partly present)
(1) Acetyl-CoA <=> Acetoacetyl-CoA. 2 Acetyl-CoA <=> CoA + Acetoacetyl-CoA (R00238, EC 2.3.1.9). Catalysed by acetyl-CoA C-acetyltransferase: RPB_0509, RPB_2101, RPB_2350, RPB_3607, RPB_4151, RPB_4605.
(2) Acetoacetyl-CoA + Acetyl-CoA => (S)-3-Hydroxy-3-methylglutaryl-CoA. Reaction R01978. No gene is listed for this step.
(3) (S)-3-Hydroxy-3-methylglutaryl-CoA => Acetoacetate + Acetyl-CoA. (S)-3-Hydroxy-3-methylglutaryl-CoA <=> Acetyl-CoA + Acetoacetate (R01360, EC 4.1.3.4). Catalysed by hydroxymethylglutaryl-CoA lyase: RPB_2932.
(4) Acetoacetate <=> (R)-3-Hydroxybutanoate. (R)-3-Hydroxybutanoate + NAD+ <=> Acetoacetate + NADH + H+ (R01361, EC 1.1.1.30). Catalysed by 3-hydroxybutyrate dehydrogenase: RPB_1408.
(5) From the product of step 3: Acetoacetate => Acetone. Reaction R01366. No gene is listed for this step.

## Further reactions
Acetoacetate <=> Acetoacetyl-CoA. Succinyl-CoA + Acetoacetate <=> Succinate + Acetoacetyl-CoA (R00410, EC 2.8.3.5). Catalysed by 3-oxoacid CoA-transferase subunit A: RPB_1458; 3-oxoacid CoA-transferase subunit B: RPB_1459.
Methyl acetate => Methanol. Methyl acetate + H2O <=> Acetate + Methanol (R10705, EC 3.1.1.114). Catalysed by methyl acetate hydrolase: RPB_0579.
Succinate <=> Fumarate. Quinone + Succinate <=> Hydroquinone + Fumarate (R02164, EC 1.3.5.1). Catalysed by succinate dehydrogenase flavoprotein subunit: RPB_0325; succinate dehydrogenase iron-sulfur subunit: RPB_0324; succinate dehydrogenase cytochrome b subunit: RPB_0327; succinate dehydrogenase membrane anchor subunit: RPB_0326.
(R)-Malate <=> Pyruvate. (R)-Malate + NAD+ <=> Pyruvate + CO2 + NADH + H+ (R00215, EC 1.1.1.83). Catalysed by tartrate dehydrogenase/decarboxylase / D-malate dehydrogenase: RPB_3626.
Pyruvate => (S)-2-Acetolactate. (S)-2-Acetolactate + CO2 <=> 2 Pyruvate (R00226, EC 2.2.1.6). Catalysed by acetolactate synthase I/II/III large subunit: RPB_0998, RPB_1703, RPB_3134, RPB_3345, RPB_3802, RPB_3930; acetolactate synthase I/III small subunit: RPB_3344.
Pyruvate => Acetyl-CoA. 2 Reduced ferredoxin + Acetyl-CoA + CO2 + 2 H+ <=> 2 Oxidized ferredoxin + Pyruvate + CoA (R01196, EC 1.2.7.1, 1.2.7.11). Catalysed by 2-oxoglutarate/2-oxoacid ferredoxin oxidoreductase subunit alpha: RPB_1234; 2-oxoglutarate/2-oxoacid ferredoxin oxidoreductase subunit beta: RPB_1235; pyruvate-ferredoxin/flavodoxin oxidoreductase: RPB_0851.
Crotonoyl-CoA <=> (S)-3-Hydroxybutanoyl-CoA. (S)-3-Hydroxybutanoyl-CoA <=> Crotonoyl-CoA + H2O (R03026, EC 4.2.1.150, 4.2.1.17). Catalysed by enoyl-CoA hydratase: RPB_3557; short-chain-enoyl-CoA hydratase: RPB_2703; 3-hydroxyacyl-CoA dehydrogenase / enoyl-CoA hydratase / 3-hydroxybutyryl-CoA epimerase: RPB_4604.
(S)-3-Hydroxybutanoyl-CoA <=> Acetoacetyl-CoA. (S)-3-Hydroxybutanoyl-CoA + NAD+ <=> Acetoacetyl-CoA + NADH + H+ (R01975, EC 1.1.1.35). Catalysed by 3-hydroxyacyl-CoA dehydrogenase / enoyl-CoA hydratase / 3-hydroxybutyryl-CoA epimerase: RPB_4604; 3-hydroxyacyl-CoA dehydrogenase: RPB_1746.
(S)-3-Hydroxybutanoyl-CoA <=> Acetoacetyl-CoA. (S)-3-Hydroxybutanoyl-CoA + NADP+ <=> Acetoacetyl-CoA + NADPH + H+ (R01976, EC 1.1.1.157). Catalysed by 3-hydroxybutyryl-CoA dehydrogenase: RPB_0821.
(S)-3-Hydroxybutanoyl-CoA <=> (R)-3-Hydroxybutanoyl-CoA (R03276, EC 5.1.2.3). Catalysed by 3-hydroxyacyl-CoA dehydrogenase / enoyl-CoA hydratase / 3-hydroxybutyryl-CoA epimerase: RPB_4604.
(R)-3-Hydroxybutanoyl-CoA <=> Acetoacetyl-CoA. (R)-3-Hydroxybutanoyl-CoA + NADP+ <=> Acetoacetyl-CoA + NADPH + H+ (R01977, EC 1.1.1.36). Catalysed by acetoacetyl-CoA reductase: RPB_0508.
(R)-3-Hydroxybutanoyl-CoA <=> Poly-beta-hydroxybutyrate. n (R)-3-Hydroxybutanoyl-CoA <=> Poly-beta-hydroxybutyrate + n CoA (R04254, EC 2.3.1.304). Catalysed by poly[(R)-3-hydroxyalkanoate] polymerase subunit PhaC: RPB_1368, RPB_2969.
Poly-beta-hydroxybutyrate <=> (R)-3-((R)-3-Hydroxybutanoyloxy)butanoate. Poly-beta-hydroxybutyrate + H2O <=> Poly[(R)-3-hydroxybutanoate]x + (R)-3-((R)-3-Hydroxybutanoyloxy)butanoate (R05118, EC 3.1.1.75). Catalysed by poly(3-hydroxybutyrate) depolymerase: RPB_0063.
2-Hydroxyglutarate <=> 2-Hydroxyglutaryl-CoA. Acetyl-CoA + 2-Hydroxyglutarate <=> Acetate + 2-Hydroxyglutaryl-CoA (R04000, EC 2.8.3.12). Catalysed by glutaconate CoA-transferase, subunit A: RPB_1076; glutaconate CoA-transferase, subunit B: RPB_1077.
Glutaconyl-1-CoA => Crotonoyl-CoA. Glutaconyl-1-CoA <=> Crotonoyl-CoA + CO2 (R03028, EC 1.3.8.6, 7.2.4.5). Catalysed by carboxybiotin decarboxylase: RPB_3300.
Succinyl-CoA <=> Succinate. Succinyl-CoA + Acetate <=> Acetyl-CoA + Succinate (R10343, EC 2.8.3.18). Catalysed by succinyl-CoA:acetate CoA-transferase: RPB_0503.
